miBC2022_Adlercreutzia_aquisgranensis_DSM108611-draft (thh32/MiMiC2): TCA cycle IV (2-oxoglutarate decarboxylase)
Organism: an organism or community that the file does not name
19 reactions and 5 genes.

reaction | equation | compartment | EC | gene rule | PMID
(S)-malate:NAD+ oxidoreductase | NAD + L-Malate ⇌ H+ + NADH + Oxaloacetate | cytosol | 1.1.1.37 | NODE_11_length_131624_cov_385.780763_109542_110462 | -
acetyl-CoA:oxaloacetate C-acetyltransferase (thioester-hydrolysing) | H2O + Oxaloacetate + Acetyl-CoA → H+ + CoA + Citrate | cytosol | 2.3.3.16, 2.3.3.1, 4.1.3.7 | NODE_2_length_231501_cov_405.541759_113261_114823 | -
citrate hydroxymutase | Citrate ⇌ Isocitrate | cytosol | 4.2.1.3, 4.2.1.4 | NODE_8_length_153514_cov_386.086205_152390_149760 | -
Isocitrate:NADP+ oxidoreductase (decarboxylating) | NADP + Isocitrate → CO2 + 2-Oxoglutarate + NADPH | cytosol | 1.1.1.42 | NODE_4_length_210001_cov_364.168847_48768_49964 | -
2-Oxoglutarate carboxy-lyase | H+ + 2-Oxoglutarate → CO2 + 4-Oxobutanoate | cytosol | 4.1.1.71 | NODE_10_length_132925_cov_366.674018_77229_78929 | -
menaquinone biosynthesis protein-related | H+ + 2-Oxoglutarate + Isochorismate → CO2 + Pyruvate + SHCHC | cytosol | 4.1.1.71 | NODE_10_length_132925_cov_366.674018_77229_78929 | -
Isocitrate:NADP+ oxidoreductase (decarboxylating) | NADP + Isocitrate ⇌ H+ + NADPH + Oxalosuccinate | cytosol | 1.1.1.42 | NODE_4_length_210001_cov_364.168847_48768_49964 | -
oxalosuccinate carboxy-lyase (2-oxoglutarate-forming) | H+ + Oxalosuccinate → CO2 + 2-Oxoglutarate | cytosol | 1.1.1.42 | NODE_4_length_210001_cov_364.168847_48768_49964 | -
Isocitrate:NADP+ oxidoreductase | NADP + D-threo-Isocitric acid ⇌ H+ + NADPH + Oxalosuccinate | cytosol | 1.1.1.42 | NODE_4_length_210001_cov_364.168847_48768_49964 | -
Isocitrate:NADP+ oxidoreductase | NADP + D-erythro-Isocitric acid ⇌ H+ + NADPH + Oxalosuccinate | cytosol | 1.1.1.42 | NODE_4_length_210001_cov_364.168847_48768_49964 | -
isocitrate hydro-lyase (cis-aconitate-forming) | Isocitrate ⇌ H2O + cis-Aconitate | cytosol | 4.2.1.3, 4.2.1.4 | NODE_8_length_153514_cov_386.086205_152390_149760 | -
citrate hydro-lyase (cis-aconitate-forming) | Citrate ⇌ H2O + cis-Aconitate | cytosol | 4.2.1.3, 4.2.1.4 | NODE_8_length_153514_cov_386.086205_152390_149760 | -
isocitrate hydro-lyase (cis-aconitate-forming) | D-threo-Isocitric acid ⇌ H2O + cis-Aconitate | cytosol | 4.2.1.3, 4.2.1.4 | NODE_8_length_153514_cov_386.086205_152390_149760 | -
isocitrate hydro-lyase (cis-aconitate-forming) | D-erythro-Isocitric acid ⇌ H2O + cis-Aconitate | cytosol | 4.2.1.3, 4.2.1.4 | NODE_8_length_153514_cov_386.086205_152390_149760 | -
citrate hydroxymutase | Citrate ⇌ D-threo-Isocitric acid | cytosol | 4.2.1.3, 4.2.1.4 | NODE_8_length_153514_cov_386.086205_152390_149760 | -
Isocitrate:NADP+ oxidoreductase (decarboxylating) | NADP + D-threo-Isocitric acid → CO2 + 2-Oxoglutarate + NADPH | cytosol | 1.1.1.42 | NODE_4_length_210001_cov_364.168847_48768_49964 | -
citrate hydroxymutase | Citrate ⇌ D-erythro-Isocitric acid | cytosol | 4.2.1.3, 4.2.1.4 | NODE_8_length_153514_cov_386.086205_152390_149760 | -
Isocitrate:NADP+ oxidoreductase (decarboxylating) | NADP + D-erythro-Isocitric acid → CO2 + 2-Oxoglutarate + NADPH | cytosol | 1.1.1.42 | NODE_4_length_210001_cov_364.168847_48768_49964 | -
alpha-ketoglutarate decarboxylase | CO2 + Succinatesemialdehyde-thiamindiphosphateanion → H+ + TPP + 2-Oxoglutarate | cytosol | 4.1.1.71 | NODE_10_length_132925_cov_366.674018_77229_78929 | -

Genes: NODE_4_length_210001_cov_364.168847_48768_49964, NODE_10_length_132925_cov_366.674018_77229_78929, NODE_11_length_131624_cov_385.780763_109542_110462, NODE_2_length_231501_cov_405.541759_113261_114823, NODE_8_length_153514_cov_386.086205_152390_149760